Phosphatidylcholine Biosynthesis PC(18:4(6Z,9Z,12Z,15Z)/20:4(5Z,8Z,11Z,14Z)) (SMP0080700, PW081716)

Organism: Bos taurus
Category: Metabolite Pathway / Metabolic
Propagated by homology from SMP0014551

Summary
Phosphatidylcholines (PC) are a class of phospholipids that incorporate a phosphocholine headgroup into a diacylglycerol backbone. They are the most abundant phospholipid in eukaryotic cell membranes and has both structural and signalling roles. In eukaryotes, there exist two phosphatidylcholine biosynthesis pathways: the Kennedy pathway and the methylation pathway. The Kennedy pathway begins with the direct phosphorylation of free choline into phosphocholine followed by conversion into CDP-choline and subsequently phosphatidylcholine. It is the major synthesis route in animals. The methylation pathway involves the 3 successive methylations of phosphatidylethanolamine to form phosphatidylcholine. The first reaction of the Kennedy pathway involves the cytosol-localized enzyme choline/ethanolamine kinase catalyzing the conversion of choline into phosphocholine. Second, choline-phosphate cytidylyltransferase, localized to the endoplasmic reticulum membrane, catalyzes the conversion of phosphocholine to CDP-choline. Last, choline/ethanolaminephosphotransferase catalyzes phosphatidylcholine biosynthesis from CDP-choline. It requires either magnesium or manganese ions as cofactors. A parallel Kennedy pathway forms phosphatidylethanolamine from ethanolamine - the only difference being a different enzyme, ethanolamine-phosphate cytidylyltransferase, catalyzing the second step. Phosphatidylethanolamine is also synthesized from phosphatidylserine in the mitochondrial membrane by phosphatidylserine decarboxylase. Phosphatidylethanolamine funnels into the methylation pathway in which phosphatidylethanolamine N-methyltransferase (PEMT) then catalyzes three sequential N-methylation steps to convert phosphatidylethanolamine to phosphatidylcholine. PEMT uses S-adenosyl-L-methionine as a methyl donor.

Reactions
1. PS(18:4(6Z,9Z,12Z,15Z)/20:4(5Z,8Z,11Z,14Z)) => PE(18:4(6Z,9Z,12Z,15Z)/20:4(5Z,8Z,11Z,14Z)) + Carbon dioxide; enzyme: Phosphatidylserine decarboxylase proenzyme, mitochondrial (PISD)
2. Transport: PE(18:4(6Z,9Z,12Z,15Z)/20:4(5Z,8Z,11Z,14Z)) [Mitochondrial Inner Membrane] => PE(18:4(6Z,9Z,12Z,15Z)/20:4(5Z,8Z,11Z,14Z)) [Mitochondrial membrane]
3. Transport: PE(18:4(6Z,9Z,12Z,15Z)/20:4(5Z,8Z,11Z,14Z)) [Endoplasmic Reticulum Membrane] => PE(18:4(6Z,9Z,12Z,15Z)/20:4(5Z,8Z,11Z,14Z)) [Mitochondrial membrane]
4. PE(18:4(6Z,9Z,12Z,15Z)/20:4(5Z,8Z,11Z,14Z)) + S-Adenosylmethionine => S-Adenosylhomocysteine + PE-NMe(18:4(6Z,9Z,12Z,15Z)/20:4(5Z,8Z,11Z,14Z)); enzyme: Phosphatidylethanolamine N-methyltransferase (PEMT)
5. PE-NMe(18:4(6Z,9Z,12Z,15Z)/20:4(5Z,8Z,11Z,14Z)) + S-Adenosylmethionine => PE-NMe2(18:4(6Z,9Z,12Z,15Z)/20:4(5Z,8Z,11Z,14Z)) + S-Adenosylhomocysteine; enzyme: Phosphatidylethanolamine N-methyltransferase (PEMT); EC 2.1.1.71
6. PE-NMe2(18:4(6Z,9Z,12Z,15Z)/20:4(5Z,8Z,11Z,14Z)) + S-Adenosylmethionine => S-Adenosylhomocysteine + PC(18:4(6Z,9Z,12Z,15Z)/20:4(5Z,8Z,11Z,14Z)); enzyme: Phosphatidylethanolamine N-methyltransferase (PEMT); EC 2.1.1.71
7. Transport: PC(18:4(6Z,9Z,12Z,15Z)/20:4(5Z,8Z,11Z,14Z)) [Endoplasmic Reticulum Membrane] => PC(18:4(6Z,9Z,12Z,15Z)/20:4(5Z,8Z,11Z,14Z)) [Mitochondrial membrane]
8. Ethanolamine + Adenosine triphosphate => Adenosine diphosphate + Hydrogen Ion + O-Phosphoethanolamine; enzyme: Choline kinase alpha (CHKA); EC 2.7.1.82
9. Cytidine triphosphate + O-Phosphoethanolamine => CDP-Ethanolamine + Pyrophosphate; enzyme: Ethanolamine-phosphate cytidylyltransferase (PCYT2); EC 2.7.7.14
10. CDP-Ethanolamine + DG(18:4(6Z,9Z,12Z,15Z)/20:4(5Z,8Z,11Z,14Z)/0:0) => Cytidine monophosphate + PE(18:4(6Z,9Z,12Z,15Z)/20:4(5Z,8Z,11Z,14Z)); enzyme: Ethanolaminephosphotransferase 1 (SELENOI)
11. Choline + Adenosine triphosphate => Adenosine diphosphate + Phosphorylcholine; enzyme: Choline kinase alpha (CHKA)
12. Cytidine triphosphate + Phosphorylcholine => CDP-Choline + Pyrophosphate; enzyme: Ethanolamine-phosphate cytidylyltransferase (PCYT2); EC 2.7.7.15
13. DG(18:4(6Z,9Z,12Z,15Z)/20:4(5Z,8Z,11Z,14Z)/0:0) + CDP-Choline => Cytidine monophosphate + Hydrogen Ion + PC(18:4(6Z,9Z,12Z,15Z)/20:4(5Z,8Z,11Z,14Z)); enzyme: Ethanolaminephosphotransferase 1 (SELENOI)

Proteins
Phosphatidylethanolamine N-methyltransferase (PEMT, Q7YRH6); Phosphatidylserine decarboxylase proenzyme, mitochondrial (PISD, Q58DH2); Ethanolamine-phosphate cytidylyltransferase (PCYT2, Q5EA75); Choline kinase alpha (CHKA, F1MI39); Ethanolaminephosphotransferase 1 (SELENOI, Q17QM4)

Metabolites
Adenosine diphosphate; Adenosine triphosphate; CDP-Choline; CDP-Ethanolamine; Carbon dioxide; Choline; Cytidine monophosphate; Cytidine triphosphate; DG(18:4(6Z,9Z,12Z,15Z)/20:4(5Z,8Z,11Z,14Z)/0:0); Ethanolamine; Hydrogen Ion; O-Phosphoethanolamine; PC(18:4(6Z,9Z,12Z,15Z)/20:4(5Z,8Z,11Z,14Z)); PE(18:4(6Z,9Z,12Z,15Z)/20:4(5Z,8Z,11Z,14Z)); PE-NMe(18:4(6Z,9Z,12Z,15Z)/20:4(5Z,8Z,11Z,14Z)); PE-NMe2(18:4(6Z,9Z,12Z,15Z)/20:4(5Z,8Z,11Z,14Z)); PS(18:4(6Z,9Z,12Z,15Z)/20:4(5Z,8Z,11Z,14Z)); Phosphorylcholine; Pyrophosphate; S-Adenosylhomocysteine; S-Adenosylmethionine

References
PMID 16305752, PMID 19393038, PMID 6859873